# De Novo Triacylglycerol Biosynthesis TG(20:3(5Z,8Z,11Z)/14:1(9Z)/20:5(5Z,8Z,11Z,14Z,17Z)) (SMP0023111, PW023986)

Organism: Homo sapiens
Category: Metabolite Pathway / Metabolic

## Description
A triglyceride (TG, triacylglycerol, TAG, or triacylglyceride) is an ester derived from glycerol and three fatty acids. Triglycerides are the main constituents of body fat in humans and other animals, as well as vegetable fat. They are also present in the blood to enable the bidirectional transference of adipose fat and blood glucose from the liver, and are a major component of human skin oils. (Wikipedia) De novo biosynthesis of triglycerides is also known as the phosphatidic acid pathway, and it is mainly associated with the liver and adipose tissue. All membrane-localized enzymes are coloured dark green in the image. First, dihydroxyacetone phosphate (or glycerone phosphate) from glycolysis is used by the cytosolic enzyme glycerol-3-phosphate dehydrogenase [NAD(+)] to synthesize sn-glycerol 3-phosphate. Second, the mitochondrial outer membrane enzyme glycerol-3-phosphate acyltransferase esterifies an acyl-group to the sn-1 position of sn-glycerol 3-phosphate to form 1-acyl-sn-glycerol 3-phosphate (lysophosphatidic acid or LPA). The next three steps are localized to the endoplasmic reticulum membrane. The enzyme 1-acyl-sn-glycerol-3-phosphate acyltransferase converts LPA into phosphatidic acid (1,2-diacyl-sn-glycerol 3-phosphate) by esterifying an acyl-group to the sn-2 position of the glycerol backbone. Next, magnesium-dependent phosphatidate phosphatase catalyzes the conversion of phosphatidic acid into diacylglycerol. Last, the enzyme diacylglycerol O-acyltransferase synthesizes triacylglycerol from diacylglycerol and a fatty acyl-CoA.

## Steps
1. NADH + Dihydroxyacetone phosphate + Hydrogen Ion => NAD + Glycerol 3-phosphate; catalysed by Glycerol-3-phosphate dehydrogenase [NAD(+)], cytoplasmic (GPD1)
2. Meadoyl-CoA + Glycerol 3-phosphate => Coenzyme A + LPA(20:3(5Z,8Z,11Z)/0:0); catalysed by Glycerol-3-phosphate acyltransferase 1, mitochondrial (GPAM)
3. Myristoleoyl-CoA + LPA(20:3(5Z,8Z,11Z)/0:0) => Coenzyme A + PA(20:3(5Z,8Z,11Z)/14:1(9Z)); catalysed by 1-acyl-sn-glycerol-3-phosphate acyltransferase alpha (AGPAT1)
4. Water + PA(20:3(5Z,8Z,11Z)/14:1(9Z)) => DG(20:3(5Z,8Z,11Z)/14:1(9Z)/0:0) + Phosphate; catalysed by Phosphatidate phosphatase LPIN1 (LPIN1)
5. Eicosapentaenoyl-CoA + DG(20:3(5Z,8Z,11Z)/14:1(9Z)/0:0) => Coenzyme A + TG(20:3(5Z,8Z,11Z)/14:1(9Z)/20:5(5Z,8Z,11Z,14Z,17Z)); catalysed by Diacylglycerol O-acyltransferase 1 (DGAT1)

## Linked pathways
Glycolysis via Dihydroxyacetone phosphate

## Proteins
Glycerol-3-phosphate acyltransferase 1, mitochondrial (GPAM, Q9HCL2); Glycerol-3-phosphate dehydrogenase [NAD(+)], cytoplasmic (GPD1, P21695); 1-acyl-sn-glycerol-3-phosphate acyltransferase alpha (AGPAT1, Q99943); Diacylglycerol O-acyltransferase 1 (DGAT1, O75907); Phosphatidate phosphatase LPIN1 (LPIN1, Q14693)

## Metabolites
Coenzyme A; DG(20:3(5Z,8Z,11Z)/14:1(9Z)/0:0); Dihydroxyacetone phosphate; Eicosapentaenoyl-CoA; Glycerol 3-phosphate; Hydrogen Ion; LPA(20:3(5Z,8Z,11Z)/0:0); Meadoyl-CoA; Myristoleoyl-CoA; NAD; NADH; PA(20:3(5Z,8Z,11Z)/14:1(9Z)); Phosphate; TG(20:3(5Z,8Z,11Z)/14:1(9Z)/20:5(5Z,8Z,11Z,14Z,17Z)); Water

## References
PMID 18238778, PMID 21873652, PMID 16214399, PMID 8944226, PMID 24549054, PMID 7772607, PMID 14702039, PMID 17974005